One subsystem of Path2Models BMID000000141742, a genome-scale metabolic model of Escherichia coli O157:H7 (strain EC4115 / EHEC): 4 reactions and 6 genes.
The model assigns no subsystems; reactions are grouped by the KEGG pathway of their KEGG reaction, so a group may be only a fragment of its pathway. Arrows are two-way because the pipeline did not curate directions.

1. trans-3-Chloro-2-propene-1-ol:NAD+ oxidoreductase, EC 1.1.1.1
   H(+) + NADH(2-) + trans-3-Chloroallyl aldehyde <-> 3-chloroprop-2-en-1-ol + NAD(+)  (intracellular)
   Genes: ECH74115_0431 or ECH74115_1725 or ECH74115_2090 or ECH74115_4960
   KEGG R05233

2. cis-3-chloro-2-propene-1-ol:NAD+ oxidoreductase, EC 1.1.1.1
   H(+) + NADH(2-) + cis-3-Chloroallyl aldehyde <-> cis-3-chloroprop-2-en-1-ol + NAD(+)  (intracellular)
   Genes: ECH74115_0431 or ECH74115_1725 or ECH74115_2090 or ECH74115_4960
   KEGG R05234

3. toluene dioxygenase, EC 1.14.12.11
   4 H(+) + 3 Cl(-) + glyoxylate + NAD(+) <-> H(+) + NADH(2-) + trichloroethene + H2O + dioxygen  (intracellular)
   Genes: ECH74115_3772 or ECH74115_3774
   KEGG R09151

4. toluene dioxygenase, EC 1.14.12.11
   5 H(+) + 2 formate + 3 Cl(-) + NAD(+) <-> H(+) + NADH(2-) + trichloroethene + 2 H2O + dioxygen  (intracellular)
   Genes: ECH74115_3772 or ECH74115_3774
   KEGG R09152

Subsystem: Chloroalkane and chloroalkene degradation